Alternate Carbon and Nitrogen source, Nucleotide Metabolism in an organism or community that the file does not name
Subsystem of ECOR71_model (tsuruubi/ECORMA), a genome-scale metabolic model of an organism or community that the file does not name. It holds 3 reactions and 2 genes.
The model file names no subsystems; reactions are grouped by the subsystem or pathway that their identifiers have in BiGG, VMH, KEGG or MetaCyc, so a group may be only a fragment of its pathway.

1. Urate oxidase (URO_c), EC 1.7.3.3
   H2O + O2 + Urate => 5-Hydroxyisourate + Hydrogen peroxide + H+  (cytosol)
   Genes: ECOR71_cds_3974

2. Hydroxyisourate hydrolase (HIUH_c), EC 3.5.2.17
   5-Hydroxyisourate + H2O <=> 5-Hydroxy-2-oxo-4-ureido-2,5-dihydro-1H-imidazole-5-carboxylate  (cytosol)
   Genes: ECOR71_cds_3477

3. 5-Hydroxy-2-oxo-4-ureido-2,5-dihydro-1H-imidazole-5-carboxylate decarboxylase, spontaneous (5HPUDICDC_c)
   5-Hydroxy-2-oxo-4-ureido-2,5-dihydro-1H-imidazole-5-carboxylate + H+ => Allantoin + CO2  (cytosol)

Genes: ECOR71_cds_3477, ECOR71_cds_3974